Glycolysis / Gluconeogenesis in Mycoplasma mycoides subsp. capri LC str. 95010
Subsystem of Path2Models BMID000000140240, a genome-scale metabolic model of Mycoplasma mycoides subsp. capri LC str. 95010. It holds 33 reactions and 22 genes.
The model assigns no subsystems; reactions are grouped by the KEGG pathway of their KEGG reaction, so a group may be only a fragment of its pathway. Arrows are two-way because the pipeline did not curate directions.

1. D-fructose-1,6-bisphosphate D-glyceraldehyde-3-phosphate-lyase (glycerone-phosphate-forming) (MNXR2184_i), EC 4.1.2.13
   D-fructofuranose 1,6-bisphosphate(4-) ⇌ D-glyceraldehyde 3-phosphate + glycerone phosphate  (intracellular)
   Genes: MLC_1240

2. D-glyceraldehyde-3-phosphate:NAD+ oxidoreductase (phosphorylating) (MNXR2549_i), EC 1.2.1.12, 1.2.1.13, 1.2.1.59
   H(+) + NADH(2-) + 3-phosphonato-D-glyceroyl phosphate(4-) ⇌ D-glyceraldehyde 3-phosphate + NAD(+) + phosphate  (intracellular)
   Genes: MLC_6380

3. D-glyceraldehyde-3-phosphate aldose-ketose-isomerase (MNXR5115_i), EC 5.3.1.1
   glycerone phosphate ⇌ D-glyceraldehyde 3-phosphate  (intracellular)
   Genes: MLC_7440

4. D-glyceraldehyde-3-phosphate:NADP+ oxidoreductase (phosphorylating) (MNXR2550_i), EC 1.2.1.13, 1.2.1.59
   H(+) + 3-phosphonato-D-glyceroyl phosphate(4-) + NADPH ⇌ NADP(+) + D-glyceraldehyde 3-phosphate + phosphate  (intracellular)
   Genes: MLC_6380

5. (S)-Lactate:NAD+ oxidoreductase (MNXR3215_i), EC 1.1.1.27
   H(+) + NADH(2-) + pyruvate ⇌ (S)-lactate + NAD(+)  (intracellular)
   Genes: MLC_5130

6. enzyme N6-(dihydrolipoyl)lysine:NAD+ oxidoreductase (MNXR60456_i), EC 1.8.1.4
   H(+) + NADH(2-) + Enzyme N6-(lipoyl)lysine ⇌ dihydrolipoylprotein + NAD(+)  (intracellular)
   Genes: MLC_2690 or MLC_5240 or MLC_2700 or MLC_2710 or MLC_2720

7. acetyl-CoA:enzyme N6-(dihydrolipoyl)lysine S-acetyltransferase (MNXR15075_i), EC 2.3.1.12
   dihydrolipoylprotein + acetyl-CoA(4-) ⇌ CoA + [Dihydrolipoyllysine-residue acetyltransferase] S-acetyldihydrolipoyllysine  (intracellular)
   Genes: MLC_2700 or MLC_2690 or MLC_2710 or MLC_2720 or MLC_5240

8. R03270 (MNXR59470_i), EC 1.2.4.1
   H(+) + [Dihydrolipoyllysine-residue acetyltransferase] S-acetyldihydrolipoyllysine + Thiamine diphosphate ⇌ 2-Hydroxyethyl-ThPP + Enzyme N6-(lipoyl)lysine  (intracellular)
   Genes: MLC_2710 or MLC_2720 or MLC_2690 or MLC_2700 or MLC_5240

9. pyruvate:thiamin diphosphate acetaldehydetransferase (decarboxylating) (MNXR59103_i), EC 1.2.4.1, 2.2.1.6, 4.1.1.1
   H(+) + H(+) + pyruvate + Thiamine diphosphate ⇌ CO(2) + 2-Hydroxyethyl-ThPP  (intracellular)
   Genes: MLC_2710 or MLC_2720 or MLC_2690 or MLC_2700 or MLC_5240

10. pyruvate:ferredoxin 2-oxidoreductase (CoA-acetylating) (MNXR56605_i), EC 1.2.7.-, 1.2.7.1
   H(+) + CO(2) + reduced ferredoxin + acetyl-CoA(4-) ⇌ CoA + oxidized ferredoxin + pyruvate  (intracellular)
   Genes: MLC_2690 or MLC_2700 or MLC_2710 or MLC_2720 or MLC_5240

11. ATP:pyruvate 2-O-phosphotransferase (MNXR4545_i), EC 2.7.1.40
   pyruvate + ATP ⇌ H(+) + ADP + phosphoenolpyruvate  (intracellular)
   Genes: MLC_2770

12. 2-phospho-D-glycerate hydro-lyase (phosphoenolpyruvate-forming) (MNXR1898_i), EC 4.2.1.11
   H2O + phosphoenolpyruvate ⇌ 2-phospho-D-glycerate  (intracellular)
   Genes: MLC_2850

13. 2-Phospho-D-glycerate 2,3-phosphomutase (MNXR4195_i), EC 5.4.2.1, 5.4.2.4
   3-phospho-D-glycerate ⇌ 2-phospho-D-glycerate  (intracellular)
   Genes: MLC_7460

14. ATP:D-fructose-6-phosphate 1-phosphotransferase (MNXR39694_i), EC 2.7.1.11
   H(+) + D-fructofuranose 1,6-bisphosphate(4-) + ADP ⇌ ATP + beta-D-fructofuranose 6-phosphate(2-)  (intracellular)
   Genes: MLC_2780

15. alpha-D-Glucose 6-phosphate ketol-isomerase (MNXR35757_i), EC 5.3.1.9
   beta-D-fructofuranose 6-phosphate(2-) ⇌ alpha-D-glucose 6-phosphate(2-)  (intracellular)
   Genes: MLC_4850

16. Protein-N(pai)-phosphohistidine:sugar N(pai)-phosphotransferase (MNXR15133_i), EC 2.7.1.69
   2 H(+) + alpha-D-glucose 6-phosphate(2-) + Protein histidine ⇌ D-glucopyranose + Protein N(pi)-phospho-L-histidine  (intracellular)
   Genes: MLC_1440 or MLC_2630 or MLC_7890 or MLC_8590

17. Protein-N(pai)-phosphohistidine:sugar N(pai)-phosphotransferase (MNXR15929_i), EC 2.7.1.69
   2 H(+) + arbutin 6-phosphate + Protein histidine ⇌ hydroquinone O-beta-D-glucopyranoside + Protein N(pi)-phospho-L-histidine  (intracellular)
   Genes: MLC_2630 or MLC_7890

18. Protein-N(pai)-phosphohistidine:sugar N(pai)-phosphotransferase (MNXR59641_i), EC 2.7.1.69
   2 H(+) + salicin-6-phosphate + Protein histidine ⇌ salicin + Protein N(pi)-phospho-L-histidine  (intracellular)
   Genes: MLC_2630 or MLC_7890

19. alpha-D-Glucose 1-phosphate 1,6-phosphomutase (MNXR34277_i), EC 5.4.2.10, 5.4.2.2, 5.4.2.5, 5.4.2.6, 5.4.2.8
   alpha-D-glucose 6-phosphate(2-) ⇌ alpha-D-glucose 1-phosphate(2-)  (intracellular)
   Genes: MLC_7500

20. alpha-D-Glucose 6-phosphate ketol-isomerase (MNXR6501_i), EC 5.1.3.15, 5.3.1.9
   alpha-D-glucose 6-phosphate(2-) ⇌ beta-D-glucose 6-phosphate(2-)  (intracellular)
   Genes: MLC_4850

21. D-glucose-6-phosphate aldose-ketose-isomerase (MNXR31472_i), EC 5.3.1.9
   beta-D-fructofuranose 6-phosphate(2-) ⇌ beta-D-glucose 6-phosphate(2-)  (intracellular)
   Genes: MLC_4850

22. ATP:beta-D-glucose 6-phosphotransferase (MNXR5673_i), EC 2.7.1.1, 2.7.1.2
   H(+) + beta-D-glucose 6-phosphate(2-) + ADP ⇌ beta-D-glucose + ATP  (intracellular)
   Genes: MLC_7910

23. Polyphosphate:D-glucose 6-phosphotransferase (MNXR14975_i), EC 2.7.1.63
   beta-D-glucose + an oligophosphate ⇌ an oligophosphate + beta-D-glucose 6-phosphate(2-)  (intracellular)
   Genes: MLC_7910

24. Polyphosphate:D-glucose 6-phosphotransferase (MNXR14977_i), EC 2.7.1.63
   an oligophosphate + alpha-D-glucose ⇌ an oligophosphate + alpha-D-glucose 6-phosphate(2-)  (intracellular)
   Genes: MLC_7910

25. ATP:alpha-D-glucose 6-phosphotransferase (MNXR14890_i), EC 2.7.1.1, 2.7.1.2
   H(+) + alpha-D-glucose 6-phosphate(2-) + ADP ⇌ ATP + alpha-D-glucose  (intracellular)
   Genes: MLC_7910

26. alpha-D-Glucose 6-phosphate phosphohydrolase (MNXR14892_i), EC 3.1.3.9
   H2O + alpha-D-glucose 6-phosphate(2-) ⇌ phosphate + alpha-D-glucose  (intracellular)
   Genes: MLC_7910

27. ADP:D-glucose 6-phosphotransferase (MNXR18584_i), EC 2.7.1.147
   H(+) + AMP + alpha-D-glucose 6-phosphate(2-) ⇌ ADP + alpha-D-glucose  (intracellular)
   Genes: MLC_7910

28. Arbutin 6-phosphate glucohydrolase (MNXR15930_i), EC 3.2.1.86
   H2O + arbutin 6-phosphate ⇌ hydroquinone + beta-D-glucose 6-phosphate(2-)  (intracellular)
   Genes: MLC_7670

29. Salicin 6-phosphate glucohydrolase (MNXR54928_i), EC 3.2.1.86
   H2O + salicin-6-phosphate ⇌ salicyl alcohol + beta-D-glucose 6-phosphate(2-)  (intracellular)
   Genes: MLC_7670

30. ADP:D-glucose 6-phosphotransferase (MNXR18585_i), EC 2.7.1.147
   H(+) + AMP + beta-D-glucose 6-phosphate(2-) ⇌ beta-D-glucose + ADP  (intracellular)
   Genes: MLC_7910

31. D-Fructose-1,6-bisphosphate 1-phosphohydrolase (MNXR39683_i), EC 3.1.3.11
   H2O + D-fructofuranose 1,6-bisphosphate(4-) ⇌ beta-D-fructofuranose 6-phosphate(2-) + phosphate  (intracellular)
   Genes: MLC_2780

32. ADP:D-fructose-6-phosphate 1-phosphotransferase (MNXR39702_i), EC 2.7.1.146
   H(+) + AMP + D-fructofuranose 1,6-bisphosphate(4-) ⇌ ADP + beta-D-fructofuranose 6-phosphate(2-)  (intracellular)
   Genes: MLC_2780

33. ATP:3-phospho-D-glycerate 1-phosphotransferase (MNXR4189_i), EC 2.7.2.3
   3-phosphonato-D-glyceroyl phosphate(4-) + ADP ⇌ 3-phospho-D-glycerate + ATP  (intracellular)
   Genes: MLC_6370

Genes: MLC_1240, MLC_2710, MLC_2720, MLC_2690, MLC_2700, MLC_5240, MLC_5130, MLC_2770, MLC_2850, MLC_7460, MLC_6380, MLC_7440, MLC_2780, MLC_1440, MLC_2630, MLC_7890, MLC_8590, MLC_4850, MLC_7500, MLC_7910, MLC_6370, MLC_7670